A KEGG organism pathway
Organism: Psychrobacter sp. AntiMn-1 (Prokaryotes > Bacteria > other Gammaproteobacteria > Psychrobacter)
The steps and any description are KEGG's general ones. This genome's genes are matched to them by orthology.

Reactions:
- Adipyl-CoA => 5-Carboxy-2-pentenoyl-CoA. Adipyl-CoA + FAD <=> 5-Carboxy-2-pentenoyl-CoA + FADH2 (R06943, EC 1.3.99.-). Catalysed by acyl-CoA dehydrogenase: AOT82_347.
- 5-Carboxy-2-pentenoyl-CoA => (3S)-3-Hydroxyadipyl-CoA. 5-Carboxy-2-pentenoyl-CoA + H2O <=> (3S)-3-Hydroxyadipyl-CoA (R06942, EC 4.2.1.17). Catalysed by enoyl-CoA hydratase: AOT82_348; 3-hydroxyacyl-CoA dehydrogenase / enoyl-CoA hydratase / 3-hydroxybutyryl-CoA epimerase: AOT82_721; 3-hydroxyacyl-CoA dehydrogenase / enoyl-CoA hydratase / 3-hydroxybutyryl-CoA epimerase / enoyl-CoA isomerase: AOT82_2140.
- (3S)-3-Hydroxyadipyl-CoA => 3-Oxoadipyl-CoA. (3S)-3-Hydroxyadipyl-CoA + NAD+ <=> 3-Oxoadipyl-CoA + NADH + H+ (R06941, EC 1.1.1.35). Catalysed by 3-hydroxyacyl-CoA dehydrogenase / enoyl-CoA hydratase / 3-hydroxybutyryl-CoA epimerase: AOT82_721; 3-hydroxyacyl-CoA dehydrogenase / enoyl-CoA hydratase / 3-hydroxybutyryl-CoA epimerase / enoyl-CoA isomerase: AOT82_2140.

This pathway is Caprolactam degradation - Psychrobacter sp. AntiMn-1.
KEGG pathway psya00930
Class: Metabolism > Xenobiotics biodegradation and metabolism
